Drug metabolism in Streptococcus sp HPH0090
Subsystem of AGORA2 Streptococcus sp HPH0090, a genome-scale metabolic model of Streptococcus sp HPH0090, version 2.01. It holds 5 reactions and 4 genes.

1. Chloramphenicol Microbiota nitroreduction (CAP_NR)
   Chloramphenicol + proton + Nicotinamide adenine dinucleotide phosphate - reduced <=> Water + Nicotinamide adenine dinucleotide phosphate + Nitrosochloramphenicol  (cytosol)
   Genes: 1203590.3.893.peg

2. Clonazepam Microbiota nitroreduction (CZP_NR)
   Clonazepam + 3 proton + 3 Nicotinamide adenine dinucleotide phosphate - reduced <=> 7-Aminoclonazepam + 2 Water + 3 Nicotinamide adenine dinucleotide phosphate  (cytosol)
   Genes: 1203590.3.893.peg

3. Cytidine Deaminase (Gemcitabine) (DFDCYTDD)
   Gemcitabine + Water + proton => 2,2-Difluorodeoxyuridine + Ammonium  (cytosol)
   Genes: 1203590.3.258.peg

4. B-Galactosidase (Lactulose), Extracellular (GALASE_LACTLe)
   Water + Lactulose => D-Fructose + D-Galactose  (extracellular space)
   Genes: 1203590.3.144_8.peg or 1203590.3.802_8.peg

5. Nitrazepam Microbiota nitroreduction (NZP_NR)
   3 proton + 3 Nicotinamide adenine dinucleotide phosphate - reduced + Nitrazepam, Benzalin, Neozepam <=> 7-Amino Nitrozepam + 2 Water + 3 Nicotinamide adenine dinucleotide phosphate  (cytosol)
   Genes: 1203590.3.893.peg

Genes: 1203590.3.893.peg, 1203590.3.258.peg, 1203590.3.144_8.peg, 1203590.3.802_8.peg